Novobiocin biosynthesis in Escherichia coli O44:H18 (strain 042 / EAEC)
Subsystem of Path2Models BMID000000142454, a genome-scale metabolic model of Escherichia coli O44:H18 (strain 042 / EAEC). It holds 2 reactions and 4 genes.
The model assigns no subsystems; reactions are grouped by the KEGG pathway of their KEGG reaction, so a group may be only a fragment of its pathway. Arrows are two-way because the pipeline did not curate directions.

1. L-tyrosine:2-oxoglutarate aminotransferase, EC 2.6.1.1, 2.6.1.5, 2.6.1.57, 2.6.1.9
   2-oxoglutarate + L-tyrosine zwitterion <=> 3-(4-hydroxyphenyl)pyruvate + L-glutamate  (intracellular)
   Genes: EC042_2264 or EC042_4422
   KEGG R00734

2. Prephenate:NAD+ oxidoreductase(decarboxylating), EC 1.3.1.12, 1.3.1.43, 1.3.1.52
   prephenate + NAD(+) <=> NADH(2-) + CO(2) + 3-(4-hydroxyphenyl)pyruvate  (intracellular)
   Genes: EC042_2800 or MetaCyc_GCV7_2836_MONOMER
   KEGG R01728